succinate to cytochrome bo oxidase electron transfer in Brevundimonas naejangsanensis
Subsystem of Brevundimonas-naejangsanensis (paromita98/RECONSTRUCTION-OF-GENOME-SCALE-METABOLIC-MODEL), a genome-scale metabolic model of Brevundimonas naejangsanensis. It holds 6 reactions and 2 genes.

1. fumarate reductase (rxn08527_c0), EC 1.3.5.1
   Fumarate + Menaquinol 8 -> Succinate + Menaquinone 8  (cytosol)
   Genes: NZ_CP032707_1_1048749_1050530 or NZ_CP032707_1_1050633_1051313

2. fumarate reductase complex (i.e. FRD, involved in anaerobic respiration, repressed in aerobic respiration) (rxn09272_c0), EC 1.3.5.1
   Succinate + Ubiquinone-8 -> Fumarate + Ubiquinol-8  (cytosol)
   Genes: NZ_CP032707_1_1048749_1050530 or NZ_CP032707_1_1050633_1051313

3. fumarate reductase (rxn08528_c0), EC 1.3.5.1
   Fumarate + 2-Demethylmenaquinol 8 -> Succinate + 2-Demethylmenaquinone 8  (cytosol)
   Genes: NZ_CP032707_1_1048749_1050530 or NZ_CP032707_1_1050633_1051313

4. Succinic dehydrogenase (rxn09417_c0), EC 1.3.5.1
   Succinate + Ubiquinone-6 -> Fumarate + Ubiquinol-6  (cytosol)
   Genes: NZ_CP032707_1_1048749_1050530 or NZ_CP032707_1_1050633_1051313

5. succinate dehydrogenase (menaquinol 7:0 proton) (rxn13706_c0), EC 1.3.5.1
   Fumarate [cytosol] + mql7 [extracellular space] <-> Succinate [cytosol] + Menaquinone 7 [extracellular space]
   Genes: NZ_CP032707_1_1048749_1050530 or NZ_CP032707_1_1050633_1051313

6. succinate dehydrogenase (methylmenaquinol 7: 0proton) (rxn13707_c0), EC 1.3.5.1
   Fumarate [cytosol] + methymenaquinol 7 [extracellular space] -> Succinate [cytosol] + methylmenaquinone 7 [extracellular space]
   Genes: NZ_CP032707_1_1048749_1050530 or NZ_CP032707_1_1050633_1051313